Glycolysis in an organism or community that the file does not name
Subsystem of SRR9219910.asm1 (Gibbons-Lab/2021_microbiome_course_data), a genome-scale metabolic model of an organism or community that the file does not name. It holds 4 reactions and 3 genes.
The model file names no subsystems; reactions are grouped by the subsystem or pathway that their identifiers have in BiGG, VMH, KEGG or MetaCyc, so a group may be only a fragment of its pathway.

1. Dehydrogluconokinase (2DHGLCK), EC 2.7.1.13
   2-Dehydro-D-gluconate + ATP + 2 H+ → 6-Phospho-2-dehydro-D-gluconate + ADP  (cytosol)
   Genes: k141_96_6

2. Phosphogluconate 2 dehydrogenase (PGLCNDH), EC 1.1.1.43
   6-Phospho-2-dehydro-D-gluconate + NADPH ⇌ 6-Phospho-D-gluconate + 2 H+ + NADP+  (cytosol)
   Genes: k141_172_44

3. Gluconate 2 dehydrogenase  periplasm (GAD2ktpp)
   D-Gluconate [periplasm] + Ubiquinone-8 [cytosol] ⇌ 2-Dehydro-D-gluconate [periplasm] + Ubiquinol-8 [cytosol]

4. PDH2
   CoA + FMN C17H19N4O9P + H+ + Pyruvate → Acetyl-CoA + CO2 + Reduced FMN  (cytosol)
   Genes: k141_186_21

Genes: k141_96_6, k141_186_21, k141_172_44